SRR9220396.asm1 (Gibbons-Lab/2021_microbiome_course_data): Redox Metabolism
Organism: an organism or community that the file does not name
4 reactions and 5 genes.
The model file names no subsystems; reactions are grouped by the subsystem or pathway that their identifiers have in BiGG, VMH, KEGG or MetaCyc, so a group may be only a fragment of its pathway.

reaction | equation | compartment | EC | gene rule | PMID
Aldehyde dehydrogenase  formaldehyde  NAD | Formaldehyde + H2O + NAD+ => Formate + 2 H+ + NADH | cytosol | 1.2.1.46 | k141_167_20 or k141_35_18 | -
CYTBD2 | 2 H+ [cytosol] + Menaquinol 8 [cytosol] + 0.5 O2 [cytosol] => H2O [cytosol] + 2 H+ [extracellular space] + Menaquinone 8 [cytosol] | several | - | k141_95_16 | -
CMCBTFL | Carboxymycobactin T (R=8 carbon, final carbon is carboxyl group) [cytosol] + Iron (Fe3+) [extracellular space] => Iron(III) chelated carboxymycobactin T (R=8 carbon, final carbon is carboxyl group) [cytosol] | several | - | k141_168_13 and k141_210_14 | -
CMCBTFU | Iron(III) chelated carboxymycobactin T (R=8 carbon, final carbon is carboxyl group) => Carboxymycobactin T (R=8 carbon, final carbon is carboxyl group) + Iron (Fe3+) + H+ | cytosol | - | k141_168_13 and k141_210_14 | -